1310.5 (emmamglass/ProbioticsAndWomensHealth): Methane metabolism
Organism: Streptococcus sobrinus
7 reactions and 8 genes.
The model file names no subsystems; reactions are grouped by the subsystem or pathway that their identifiers have in BiGG, VMH, KEGG or MetaCyc, so a group may be only a fragment of its pathway.
Gene identifiers with a prefix, such as srat:FY406_07380, appear to be sequence matches in KEGG and can belong to other species.

1. Fructose-Bisphosphate Aldolase, Putative (rxn31335_c), EC 4.1.2.13
   Glyceraldehyde3-phosphate + Glycerone-phosphate ⇌ D-fructose-1,6-bisphosphate  (cytosol)
   Genes: srat:FY406_07380 or ssob:DK181_09700 or ssob:DK181_01055

2. Phosphofructokinase (rxn34257_c), EC 2.7.1.11
   ATP + D-fructose-6-phosphate ⇌ ADP + H+ + D-fructose-1,6-bisphosphate  (cytosol)
   Genes: ssob:DK181_04075

3. 5,10-methylenetetrahydromethanopterin:glycine hydroxymethyltransferase (rxn15964_c), EC 2.1.2.-, 2.1.2.1
   H4MPT + L-Serine ⇌ 5,10-Methylenetetrahydromethanopterin + H2O + Glycine  (cytosol)
   Genes: ssob:DK181_05235

4. S-FORMYLGLUTATHIONE-HYDROLASE-RXN (rxn38706_c), EC 3.1.2.12
   S-Formylglutathione + H2O ⇌ GSH + Formate + H+  (cytosol)
   Genes: pgi:PG_0425

5. (2S)-Lactyl-2-Diphospho-5'-Guanosine:7,8-Didemethyl-8-Hydroxy-5-Deazariboflavin Lactylphosphotransferase (rxn16235_c), EC 2.7.8.28
   7,8-didemethyl-8-hydroxy-5-deazariboflavin + lactyl-(2)-diphospho-(5')-guanosine → 10-[(2S,3S,4R)-5-{[(1S)-1-carboxylatoethyl phosphonato]oxy}-2,3,4-trihydroxypentyl]-8-hydroxy- 2,4-dioxo-2H,3H,4H,10H-pyrimido[4,5-b]quinolin-3-ide + H+ + GMP  (cytosol)
   Genes: mvn:Mevan_1392

6. L-glutamate:coenzyme F420-0 ligase (GDP-forming) (rxn16236_c), EC 6.3.2.31
   L-Glutamate + GTP + 10-[(2S,3S,4R)-5-{[(1S)-1-carboxylatoethyl phosphonato]oxy}-2,3,4-trihydroxypentyl]-8-hydroxy- 2,4-dioxo-2H,3H,4H,10H-pyrimido[4,5-b]quinolin-3-ide → Coenzyme F420-1 + Phosphate + GDP + H+  (cytosol)
   Genes: pud:G9Q38_02375

7. L-glutamate:coenzyme F420-1 ligase (GDP-forming) (rxn16237_c), EC 6.3.2.34
   Coenzyme F420-1 + L-Glutamate + GTP → Coenzyme F420 + Phosphate + GDP + H+  (cytosol)
   Genes: pud:G9Q38_02375

Genes: srat:FY406_07380, ssob:DK181_09700, ssob:DK181_01055, ssob:DK181_05235, pgi:PG_0425, mvn:Mevan_1392, ssob:DK181_04075, pud:G9Q38_02375